One subsystem of 1496.5995.PATRIC.KEGGprot.bhi (csbl/cdifficile_diet_interactions), a genome-scale metabolic model of an organism or community that the file does not name: 4 reactions and 5 genes.
The model file names no subsystems; reactions are grouped by the subsystem or pathway that their identifiers have in BiGG, VMH, KEGG or MetaCyc, so a group may be only a fragment of its pathway.
The model names genes by KEGG entries, such as cdf:CD630_35620. These are probably homologs, not this organism's own genes.

1. Glutamate Racemase, EC 5.1.1.3
   L-Glutamate <-> D-Glutamate  (cytosol)
   Genes: cdf:CD630_35620

2. UDP-N-acetylmuramoyl-L-alanine:D-glutamate ligase(ADP-forming), EC 6.3.2.9
   UDP-N-acetylmuramoyl-L-alanine + D-Glutamate + ATP -> UDP-N-acetylmuramoyl-L-alanyl-D-glutamate + Phosphate + ADP + H+  (cytosol)
   Genes: cdf:CD630_26530

3. UDP-N-acetylmuramate:L-alanine ligase (ADP-forming), EC 6.3.2.8
   ATP + L-Alanine + UDP-MurNAc -> ADP + Phosphate + H+ + UDP-N-acetylmuramoyl-L-alanine  (cytosol)
   Genes: cdf:CD630_35180

4. D-Glutamine amidohydrolase, EC 3.5.1.2, 3.5.1.35, 3.5.1.38
   D-Glutamine + H2O -> NH3 + D-Glutamate  (cytosol)
   Genes: hht:F506_08165 or cdf:CD630_05580

Genes: cdf:CD630_26530, cdf:CD630_35620, cdf:CD630_35180, hht:F506_08165, cdf:CD630_05580

Subsystem: D-Glutamine and D-glutamate metabolism